One subsystem of TBhypo3838 (joshamilton/Hamilton_acI_2017), a genome-scale metabolic model of an organism or community that the file does not name: 6 reactions and 5 genes.
The model file names no subsystems; reactions are grouped by the subsystem or pathway that their identifiers have in BiGG, VMH, KEGG or MetaCyc, so a group may be only a fragment of its pathway.

reaction | equation | compartment | EC | gene rule | PMID
Isocitrate:NADP+ oxidoreductase (decarboxylating) | Isocitrate ⇌ Oxalosuccinate | cytosol | 1.1.1.42 | TBhypo3838_CDS_558 | -
Oxalosuccinate:NADP+ oxidoreductase (decarboxylating) | Oxalosuccinate → 2-Oxoglutarate | cytosol | 1.1.1.42, 4.1.1.- | TBhypo3838_CDS_558 | -
(S)-malate:NAD+ oxidoreductase | L-Malate ⇌ Oxaloacetate | cytosol | 1.1.1.299, 1.1.1.37 | TBhypo3838_CDS_559 | -
isocitrate hydro-lyase | Isocitrate ⇌ cis-Aconitate | cytosol | 4.2.1.3 | unknown gene and TBhypo3838_CDS_477 | -
citrate hydro-lyase | Citrate ⇌ cis-Aconitate | cytosol | 4.2.1.3, 4.2.1.4 | unknown gene and TBhypo3838_CDS_477 | -
Succinate:CoA ligase (ADP-forming) | Succinate ⇌ Succinyl-CoA | cytosol | 6.2.1.5 | TBhypo3838_CDS_98 and TBhypo3838_CDS_564 | -

Genes: TBhypo3838_CDS_558, TBhypo3838_CDS_559, TBhypo3838_CDS_477, TBhypo3838_CDS_98, TBhypo3838_CDS_564

Subsystem: Citrate cycle (TCA cycle)